Riboflavin metabolism in Streptococcus anginosus
Subsystem of 1328.24 (emmamglass/PATHGENN), a genome-scale metabolic model of Streptococcus anginosus. It holds 4 reactions and 17 genes.
The model file names no subsystems; reactions are grouped by the subsystem or pathway that their identifiers have in BiGG, VMH, KEGG or MetaCyc, so a group may be only a fragment of its pathway.
Identifiers like bsia:CWD84_02565 are KEGG genes, often of other species, which seem to stand in for this genome's matching genes.

1. 5-amino-6-(5-phosphoribitylamino)uracil phosphatase, EC 3.1.3.-, 3.1.3.104
   5-Amino-6--5-phosphoribitylaminouracil + H2O -> 4--1-D-Ribitylamino-5-aminouracil + Phosphate  (cytosol)
   Genes: bsia:CWD84_02565 or bson:S101395_04515 or sans:DK43_08665 or jda:BW727_101318 or erm:EYR00_04730 or hmn:HM131_02740 or paen:P40081_31730 or bmq:BMQ_1974 or bacq:DOE78_13135 or bay:RBAM_004270 or ssah:HSISS4_00894 or bths:CNY62_08055 or bmd:BMD_1929 or vil:CFK37_10160

2. ATP:riboflavin 5'-phosphotransferase, EC 2.7.1.26
   Riboflavin + ATP <-> ADP + FMN  (cytosol)
   Genes: sans:DK43_04485 or clo:HMPREF0868_0253 or sbr:SY1_23010

3. ATP:FMN adenylyltransferase, EC 2.7.7.2
   ATP + FMN -> PPi + FAD  (cytosol)
   Genes: sans:DK43_04485 or clo:HMPREF0868_0253 or sbr:SY1_23010

4. Fmn Hydrolase, EC 3.1.3.-, 3.1.3.102, 3.1.3.2
   H2O + FMN -> Phosphate + H+ + Riboflavin  (cytosol)
   Genes: jda:BW727_101318 or erm:EYR00_04730 or ssah:HSISS4_00894 or bths:CNY62_08055

Genes: sans:DK43_04485, clo:HMPREF0868_0253, sbr:SY1_23010, bsia:CWD84_02565, bson:S101395_04515, sans:DK43_08665, jda:BW727_101318, erm:EYR00_04730, hmn:HM131_02740, paen:P40081_31730, bmq:BMQ_1974, bacq:DOE78_13135, bay:RBAM_004270, ssah:HSISS4_00894, bths:CNY62_08055, bmd:BMD_1929, vil:CFK37_10160